Cardiolipin Biosynthesis CL(i-14:0/a-15:0/18:2(9Z,11Z)/18:2(9Z,11Z)) (SMP0061154, PW062105)

Organism: Homo sapiens
Category: Disease

Summary
Cardiolipin (CL) is an important component of the inner mitochondrial membrane where it constitutes about 20% of the total lipid composition. It is essential for the optimal function of numerous enzymes that are involved in mitochondrial energy metabolism. (Wikipedia) Cardiolipin biosynthesis occurs mainly in the mitochondria, but there also exists an alternative synthesis route for CDP-diacylglycerol that takes place in the endoplasmic reticulum. This second route may supplement this pathway. All membrane-localized enzymes are coloured dark green in the image. First, dihydroxyacetone phosphate (or glycerone phosphate) from glycolysis is used by the cytosolic enzyme glycerol-3-phosphate dehydrogenase [NAD(+)] to synthesize sn-glycerol 3-phosphate. Second, the mitochondrial outer membrane enzyme glycerol-3-phosphate acyltransferase esterifies an acyl-group to the sn-1 position of sn-glycerol 3-phosphate to form 1-acyl-sn-glycerol 3-phosphate (lysophosphatidic acid or LPA). Third, the enzyme 1-acyl-sn-glycerol-3-phosphate acyltransferase converts LPA into phosphatidic acid (PA or 1,2-diacyl-sn-glycerol 3-phosphate) by esterifying an acyl-group to the sn-2 position of the glycerol backbone. PA is then transferred to the inner mitochondrial membrane to continue cardiolipin synthesis. Fourth, magnesium-dependent phosphatidate cytidylyltransferase catalyzes the conversion of PA into CDP-diacylglycerol. Fifth, CDP-diacylglycerol--glycerol-3-phosphate 3-phosphatidyltransferase synthesizes phosphatidylglycerophosphate (PGP). Sixth, phosphatidylglycerophosphatase and protein-tyrosine phosphatase dephosphorylates PGP to form phosphatidylglycerol (PG). Last, cardiolipin synthase catalyzes the synthesis of cardiolipin by transferring a phosphatidyl group from a second CDP-diacylglycerol to PG. It requires a divalent metal cation cofactor. Newly synthesized cardiolipins undergo remodeling, a process carried out by the enzyme tafazzin. A mutated tafazzin gene disrupts this post-synthetic remodeling and causes Barth syndrome (BTHS), an X-linked human disease (PMID: 16973164). BTHS patients seem to lack acyl specificity and consequently, many potential cardiolipin species can exist (PMID: 16226238).

Proteins
Phosphatidate cytidylyltransferase 2 (CDS2, O95674); Cardiolipin synthase (CRLS1, Q9UJA2); CDP-diacylglycerol--glycerol-3-phosphate 3-phosphatidyltransferase, mitochondrial (PGS1, Q32NB8); Glycerol-3-phosphate acyltransferase 1, mitochondrial (GPAM, Q9HCL2); Glycerol-3-phosphate dehydrogenase [NAD(+)], cytoplasmic (GPD1, P21695); Phosphatidylglycerophosphatase and protein-tyrosine phosphatase 1 (PTPMT1, Q8WUK0); 1-acyl-sn-glycerol-3-phosphate acyltransferase epsilon (AGPAT5, Q9NUQ2)

Metabolites
Anteisopentadecanoyl-CoA; CDP-DG(18:2(9Z,11Z)/18:2(9Z,11Z)); CDP-DG(i-14:0/a-15:0); CL(i-14:0/a-15:0/18:2(9Z,11Z)/18:2(9Z,11Z)); Coenzyme A; Cytidine monophosphate; Cytidine triphosphate; Dihydroxyacetone phosphate; Glycerol 3-phosphate; Hydrogen Ion; Isotetradecanoyl-CoA; LPA(i-14:0/0:0); NAD; NADH; PA(i-14:0/a-15:0); PG(i-14:0/a-15:0); PGP(i-14:0/a-15:0); Phosphate; Pyrophosphate; Water

Reactions
1. NADH + Dihydroxyacetone phosphate + Hydrogen Ion => NAD + Glycerol 3-phosphate; enzyme: Glycerol-3-phosphate dehydrogenase [NAD(+)], cytoplasmic (GPD1)
2. Isotetradecanoyl-CoA + Glycerol 3-phosphate => Coenzyme A + LPA(i-14:0/0:0); enzyme: Glycerol-3-phosphate acyltransferase 1, mitochondrial (GPAM)
3. LPA(i-14:0/0:0) + Anteisopentadecanoyl-CoA => Coenzyme A + PA(i-14:0/a-15:0); enzyme: 1-acyl-sn-glycerol-3-phosphate acyltransferase epsilon (AGPAT5)
4. Cytidine triphosphate + PA(i-14:0/a-15:0) => CDP-DG(i-14:0/a-15:0) + Pyrophosphate; enzyme: Phosphatidate cytidylyltransferase 2 (CDS2); EC 2.7.7.41
5. CDP-DG(i-14:0/a-15:0) + Glycerol 3-phosphate => Cytidine monophosphate + PGP(i-14:0/a-15:0); enzyme: CDP-diacylglycerol--glycerol-3-phosphate 3-phosphatidyltransferase, mitochondrial (PGS1); EC 2.7.8.5
6. Water + PGP(i-14:0/a-15:0) => PG(i-14:0/a-15:0) + Phosphate; enzyme: Phosphatidylglycerophosphatase and protein-tyrosine phosphatase 1 (PTPMT1)
7. CDP-DG(18:2(9Z,11Z)/18:2(9Z,11Z)) + PG(i-14:0/a-15:0) => Cytidine monophosphate + CL(i-14:0/a-15:0/18:2(9Z,11Z)/18:2(9Z,11Z)); enzyme: Cardiolipin synthase (CRLS1)

Linked pathways
Glycolysis via Dihydroxyacetone phosphate

References
PMID 16678169, PMID 21173190, PMID 22409430, PMID 18238778, PMID 16460752, PMID 24549054, PMID 7772607, PMID 14702039, PMID 17974005